# Phospholipid Biosynthesis CL(14:1(9Z)/15:1(11Z)/18:1(9Z)/25:0) (PW760156)

Organism: Escherichia coli
Category: Metabolic

## Summary
Phospholipids are membrane components in E. coli. The major phospholipids of E. coli are phosphatidylethanolamine, phosphatidylglycerol and cardiolipin. All phospholipids contain sn-glycerol-3-phosphate esterified with fatty acids at the sn-1 and sn-2 positions. The reaction starts from a glycerone phosphate (dihydroxyacetone phosphate) produced in glycolysis. The glycerone phosphate is transformed to a sn-glycerol 3-phosphate (glycerol 3 phosphate) by NADPH driven glycerol-3-phosphate dehydrogenase. Sn-glycerol 3-phosphate is transformed to a 1-acyl-sn-glycerol 3-phosphate(1-oleyl-2-lyso-phosphatidate , 1-palmitoylglycerol 3-phosphate , 1-stearoyl-sn-glycerol 3-phosphate). This can be achieve by a sn-glycerol-3-phosphate 1-0-acyltransferase that interacts either with a long-chain acyl-CoA or with an acyl-[acp]. The 1-acyl-sn-glycerol 3-phosphate is transformed into a 1,2-diacyl-sn-glycerol 3-phosphate through a 1-acylglycerol-3-phosphate O-acyltransferase. This compound is then converted into a CPD-diacylglycerol through a CTP (phosphatidate cytididyltransferase. CPD-diacylglycerol can be transformed either to a L-1-phosphatidylserine or a L-1-phosphatidylglycerol-phosphate through a phosphatidylserine synthase or a phosphatidylglycerophosphate synthase respectively. The L-1-phosphatidylserine transforms into L-1-phosphatidylethanolamine through a phosphatidylserine decarboxylase, o the other hand L-1-phosphatidylglycerol-phosphate gets transformed into a L-1-phosphatidyl-glycerol through a phosphatidylglycerophosphatase. These 2 products combines produce a cardiolipin and a ethanolamine. The L-1 phosphatidyl-glycerol can also interact with cardiolipin synthase resulting in a glycerol and a cardiolipin.

## References
PMID 26443744